Glucosinolate biosynthesis in Streptococcus sp. 1643
Subsystem of 2576376.3 (emmamglass/Bacterial_Pathogens_GENRE_Database), a genome-scale metabolic model of Streptococcus sp. 1643. It holds 6 reactions and 1 gene.
The model file names no subsystems; reactions are grouped by the subsystem or pathway that their identifiers have in BiGG, VMH, KEGG or MetaCyc, so a group may be only a fragment of its pathway.
Identifiers like stv:V470_04020 are KEGG genes, often of other species, which seem to stand in for this genome's matching genes.

reaction | equation | compartment | EC | gene rule | PMID
rxn13975_c: 2-(2'-methylthio)ethylmalate hydroxymutase | 2-(2'-Methylthio)ethylmalate <=> 3-(2'-Methylthio)ethylmalate | cytosol | 5.4.4.- | stv:V470_04020 | -
rxn14156_c: 2-(3'-methylthio)heptylmalate hydroxymutase | 2-(7'-Methylthio)heptylmalate <=> 3-(7'-Methylthio)heptylmalate | cytosol | 5.4.4.- | stv:V470_04020 | -
rxn14059_c: 2-(3'-methylthio)butylmalate hydroxymutase | 2-(4'-Methylthio)butylmalate <=> 3-(4'-Methylthio)butylmalate | cytosol | 5.4.4.- | stv:V470_04020 | -
rxn14278_c: 2-(3'-methylthio)pentylmalate hydroxymutase | 2-(5'-Methylthio)pentylmalate <=> 3-(5'-Methylthio)pentylmalate | cytosol | 5.4.4.- | stv:V470_04020 | -
rxn13995_c: 2-(3'-methylthio)hexylmalate hydroxymutase | 2-(6'-Methylthio)hexylmalate <=> 3-(6'-Methylthio)hexylmalate | cytosol | 5.4.4.- | stv:V470_04020 | -
rxn14248_c: 2-(3'-methylthio)propylmalate hydroxymutase | 2-(3'-Methylthio)propylmalate <=> 3-(3'-Methylthio)propylmalate | cytosol | 5.4.4.- | stv:V470_04020 | -